KBase model GCF_000020305.1, a genome-scale metabolic model of Anaplasma marginale str. Florida: subsystems with one or two reactions
The model file names no subsystems; reactions are grouped by the subsystem or pathway that their identifiers have in BiGG, VMH, KEGG or MetaCyc, so a group may be only a fragment of its pathway.

Oxidative Phosphorylation
1. succinate dehyrdogenase (rxn10126_c0)
   FADH2 + Ubiquinone-8 <=> FAD + H+ + Ubiquinol-8  (cytosol)
   Genes: (AMF_RS05700 and sdhA) or sdhC or sdhD
2. cytochrome oxidase bd (menaquinol-8: 2 protons) (rxn10806_c0)
   0.5 O2 [cytosol] + 2 H+ [cytosol] + Menaquinol 8 [cytosol] => H2O [cytosol] + 2 H+ [extracellular space] + Menaquinone 8 [cytosol]
   Genes: AMF_RS07940 or sdhC

(aminomethyl)phosphonate degradation
1. diphosphate phosphohydrolase (rxn00001_c0), EC 3.6.1.1
   H2O + PPi => 2 Phosphate + H+  (cytosol)
   Genes: ppa

Transport, Vacuolar
1. H2Ot5 (rxn05319_c0)
   H2O [cytosol] => H2O [extracellular space]

Inositol phosphate metabolism
1. 1D-myo-Inositol 1-phosphate phosphohydrolase (rxn00881_c0), EC 3.1.3.25
   H2O + Inositol 1-phosphate => Phosphate + L-Inositol  (cytosol)
   Genes: AMF_RS06805
2. 1D-myo-Inositol 4-phosphate phosphohydrolase (rxn00882_c0), EC 3.1.3.25
   H2O + Inositol 4-phosphate => Phosphate + L-Inositol  (cytosol)
   Genes: AMF_RS06805

Purine and Pyrimidine Biosynthesis
1. dihydroorotic acid (menaquinone-8) (rxn08336_c0), EC 1.3.3.1
   S-Dihydroorotate + Menaquinone 8 => Orotate + Menaquinol 8  (cytosol)
   Genes: AMF_RS06070

superpathway of phospholipid biosynthesis I (bacteria)
1. acyl-CoA:sn-glycerol-3-phosphate 1-O-acyltransferase (rxn10204_c0), EC 2.3.1.15
   Glycerol-3-phosphate + strcoa => CoA + 1-octadecanoyl-sn-glycerol 3-phosphate  (cytosol)
   Genes: plsY and plsX

Carbon fixation in photosynthetic organisms
1. Sedoheptulose 1,7-bisphosphate D-glyceraldehyde-3-phosphate-lyase (rxn01334_c0), EC 4.1.2.-, 4.1.2.13
   Sedoheptulose 1,7-bisphosphate <=> Glycerone-phosphate + D-Erythrose4-phosphate  (cytosol)
   Genes: AMF_RS09490
2. D-Fructose 6-phosphate:D-glyceraldehyde-3-phosphate glycolaldehyde transferase (rxn00785_c0), EC 2.2.1.1
   D-fructose-6-phosphate + Glyceraldehyde3-phosphate <=> D-Xylulose5-phosphate + D-Erythrose4-phosphate  (cytosol)
   Genes: tkt

Peptidoglycan Metabolism
1. Undecaprenyl-diphospho-N-acetylmuramoyl-(N-acetylglucosamine)- (rxn03406_c0), EC 6.3.1.2
   ATP + NH3 + Undecaprenyl-diphospho-N-acetylmuramoyl-(N-acetylglucosamine)-L-alanyl-D-glutamyl-L-lysyl-D-alanyl-D-alanine => ADP + Phosphate + H+ + Undecaprenyl-diphospho-N-acetylmuramoyl-(N-acetylglucosamine)-L-alanyl-D-glutaminyl-L-lysyl-D-alanyl-D-alanine  (cytosol)
   Genes: glnA

superoxide radicals degradation
1. Superoxide:superoxide oxidoreductase (rxn00206_c0), EC 1.15.1.1
   2 H+ + 2 O2- => O2 + H2O2  (cytosol)
   Genes: AMF_RS08065

superpathway of chorismate metabolism
1. GTP 7,8-8,9-dihydrolase (rxn00299_c0), EC 3.5.4.16
   H2O + GTP => Formate + H+ + 7,8-Dihydroneopterin 3'-triphosphate  (cytosol)
   Genes: folE
2. 1,4-dihydroxy-2-naphthoate octaprenyltransferase (rxn08333_c0), EC 2.5.1.74
   1-4-Dihydroxy-2-naphthoate + Farnesylfarnesylgeraniol => CO2 + PPi + 2-Demethylmenaquinol 8  (cytosol)

Lysine degradation
1. 6-Amino-2-oxohexanoate cyclation (rxn02916_c0)
   2-Oxo-6-aminocaproate => H2O + H+ + delta1-Piperideine-2-carboxylate  (cytosol)

Citric Acid Cycle
1. fumarate reductase (rxn08527_c0), EC 1.3.99.1
   Fumarate + Menaquinol 8 <=> Succinate + Menaquinone 8  (cytosol)
   Genes: sdhA or (sdhC and sdhD) or (AMF_RS05700 and sdhA)
2. fumarate reductase (rxn08528_c0), EC 1.3.99.1
   Fumarate + 2-Demethylmenaquinol 8 <=> Succinate + 2-Demethylmenaquinone 8  (cytosol)
   Genes: sdhA or (sdhC and sdhD) or (sdhA and AMF_RS05700)

Oxidoreduction of electron transfer metabolites
1. NADH dehydrogenase (ubiquinone-8 & 3.5 protons) (rxn10122_c0), EC 1.6.5.3
   NADH [cytosol] + 4.5 H+ [cytosol] + Ubiquinone-8 [cytosol] <=> NAD [cytosol] + 3.5 H+ [extracellular space] + Ubiquinol-8 [cytosol]
   Genes: nuoH and AMF_RS06740 and nuoE and nuoL and AMF_RS05785 and nuoF and AMF_RS06745 and AMF_RS07405 and nuoI and nuoK and AMF_RS07800 and AMF_RS07820 and AMF_RS07805 and nuoG and ndhC

rubber biosynthesis
1. Farnesyl diphosphate:Isopentenyl diphosphate farnesyl cistransferase (rxn03843_c0), EC 2.5.1.-
   Isopentenyldiphosphate + Farnesyldiphosphate => PPi + H+ + trans,trans,cis-Geranylgeranyl diphosphate  (cytosol)
   Genes: uppS

Benzoate degradation
1. Protocatechuate:oxygen 3,4-oxidoreductase (decyclizing) (rxn01192_c0), EC 1.13.11.3
   O2 + Protocatechuate => 2 H+ + 3-Carboxy-cis,cis-muconate  (cytosol)
   Genes: AMF_RS08675
2. 4-hydroxybenzoate,NADPH:oxygen oxidoreductase (3-hydroxylating) (rxn00962_c0), EC 1.14.13.2, 1.14.13.33
   H2O + NADP + Protocatechuate => NADPH + O2 + H+ + 4-Hydroxybenzoate  (cytosol)

Phenylalanine metabolism
1. (S)-3-hydroxyacyl-CoA:NAD+ oxidoreductase (rxn04750_c0), EC 1.1.1.157, 1.1.1.35
   NAD + 4 H+ + (3S)-3-Hydroxyadipyl-CoA <=> NADH + 3-Oxoadipyl-CoA  (cytosol)
   Genes: AMF_RS07830
2. L-Phenylalanine:2-oxoglutarate aminotransferase (rxn00493_c0), EC 2.6.1.1, 2.6.1.5, 2.6.1.57
   L-Glutamate + Phenylpyruvate => 2-Oxoglutarate + L-Phenylalanine  (cytosol)

ATP biosynthesis
1. F(1)-ATPase (rxn10042_c0), EC 3.6.3.14, 7.1.2.2
   ADP [cytosol] + Phosphate [cytosol] + 4 H+ [extracellular space] <=> H2O [cytosol] + ATP [cytosol] + 3 H+ [cytosol]
   Genes: atpA and atpH and AMF_RS07560 and atpD and AMF_RS07400

aerobic respiration I (cytochrome c)
1. fumarate reductase complex (i.e. FRD, involved in anaerobic respiration, repressed in aerobic respiration) (rxn09272_c0), EC 1.3.5.1, 1.3.99.1
   Succinate + Ubiquinone-8 <=> Fumarate + Ubiquinol-8  (cytosol)
   Genes: sdhA or (sdhC and sdhD) or (sdhA and AMF_RS05700)

Carbon fixation pathways in prokaryotes
1. Succinate:(acceptor) oxidoreductase (rxn00288_c0), EC 1.3.99.1
   Fumarate + FADH2 => FAD + Succinate + H+  (cytosol)
   Genes: sdhC or sdhD or (sdhA and AMF_RS05700)

superpathway of cytosolic glycolysis (plants), pyruvate dehydrogenase and TCA cycle
1. 2-Oxoglutarate dehydrogenase complex (rxn08094_c0), EC 1.2.1.M9, 1.2.4.2, 1.8.1.4
   NAD + CoA + 2-Oxoglutarate <=> NADH + CO2 + Succinyl-CoA  (cytosol)
   Genes: AMF_RS06560 or lpdA or sucB

Channel-type facilitator
1. potassium transport out via proton antiport (rxn05596_c0), EC 2.A.37.-.-
   H+ [extracellular space] + K+ [cytosol] <=> H+ [cytosol] + K+ [extracellular space]
   Genes: AMF_RS09220

Nucleotide Metabolism
1. adenylate kinase (Inorganic triphosphate) (rxn10052_c0)
   AMP + Triphosphate <=> ADP + PPi  (cytosol)
   Genes: AMF_RS08375

superpathway of histidine, purine, and pyrimidine biosynthesis
1. (S)-dihydroorotate:quinone oxidoreductase (rxn08335_c0), EC 1.3.3.1, 1.3.5.2
   S-Dihydroorotate + Ubiquinone-8 => Orotate + Ubiquinol-8  (cytosol)
   Genes: AMF_RS06070

Caffeine metabolism
1. rxn07758 (rxn07758_c0), EC 1.13.12.-
   H2O + NADP + Formaldehyde + XAN => NADPH + O2 + H+ + 3-Methylxanthine  (cytosol)
2. rxn07764 (rxn07764_c0), EC 1.13.12.-
   H2O + NADP + Formaldehyde + 3-Methylxanthine => NADPH + O2 + H+ + Theophylline  (cytosol)

Transport, Inner Membrane
1. manganese transport in via proton symport (rxn05618_c0), EC 2.A.55.-.-
   Mn2+ [extracellular space] + H+ [extracellular space] => Mn2+ [cytosol] + H+ [cytosol]
2. D-glucose transport via PEP:Pyr PTS (rxn05226_c0)
   D-Glucose [extracellular space] + Phosphoenolpyruvate [cytosol] => Pyruvate [cytosol] + D-glucose-6-phosphate [cytosol]

Teichoic acid biosynthesis
1. trans-hexaprenyltranstransferase (rxn03891_c0), EC 2.5.1.-, 2.5.1.30
   Isopentenyldiphosphate + all-trans-Hexaprenyl diphosphate => PPi + H+ + all-trans-Heptaprenyl diphosphate  (cytosol)

Threonine and Lysine Metabolism
1. diaminopimelate dehydrogenase (rxn10484_c0)
   NADPH + NH3 + 2 H+ + tetrahydrodipicolinate => NADP + meso-2,6-Diaminopimelate  (cytosol)

L-glutamate degradation V (via hydroxyglutarate)
1. rxn11732 (rxn11732_c0), EC 1.1.1.95
   NADH + 2-Oxoglutarate + H+ => NAD + 2-Hydroxyglutarate  (cytosol)

1,3-propanediol biosynthesis (engineered)
1. D-glucose transport in via proton symport (rxn05573_c0)
   D-Glucose [extracellular space] + H+ [extracellular space] => D-Glucose [cytosol] + H+ [cytosol]

D-Alanine metabolism
1. D-AlanineD-Alanine ligase (ADP-forming) (rxn00851_c0), EC 6.3.2.4
   ATP + 2 D-Alanine => ADP + Phosphate + H+ + Ala-Ala  (cytosol)

Starch and sucrose metabolism
1. alpha,alpha-Trehalose-6-phosphate phosphoglucohydrolase (rxn00606_c0), EC 3.2.1.122, 3.2.1.93
   D-Glucose + D-glucose-6-phosphate => H2O + Trehalose 6-phosphate  (cytosol)

trehalose biosynthesis I
1. UDPglucose:D-glucose-6-phosphate 1-alpha-D-glucosyltransferase (rxn00605_c0), EC 2.4.1.15
   UDP + Trehalose 6-phosphate => UDP-glucose + D-glucose-6-phosphate  (cytosol)

Transport, extracellular
1. calcium transport in/out via proton antiporter (rxn05514_c0), EC 2.A.19.-.-
   Ca2+ [extracellular space] + H+ [cytosol] => Ca2+ [cytosol] + H+ [extracellular space]

Aminobenzoate degradation
1. (S)-2-Hydroxy-2-(4-hydroxyphenyl)acetate:oxygen 1-oxidoreductase (rxn01934_c0), EC 1.1.3.19
   CO2 + H2O2 + p-Hydroxybenzaldehyde => O2 + H+ + (S)-4-Hydroxymandelate  (cytosol)

NAD de novo biosynthesis II (from tryptophan)
1. Kynureninase (rxn13182_c0), EC 3.7.1.3
   L-Alanine + H+ + 3-Hydroxyanthranilate => H2O + 3-Hydroxykynurenine  (cytosol)
2. Kynurenine 3-monooxygenase (rxn13171_c0), EC 1.14.13.9
   H2O + NADP + 3-Hydroxykynurenine => NADPH + O2 + H+ + L-Kynurenine  (cytosol)

Glyoxylate and dicarboxylate metabolism
1. glycine synthase (rxn00908_c0), EC 1.4.4.2, 1.8.1.4, 2.1.2.10
   NADH + CO2 + NH3 + 5-10-Methylenetetrahydrofolate => NAD + Glycine + Tetrahydrofolate  (cytosol)
2. hydroxypyruvate carboxy-lyase (glycolaldehyde-forming) (rxn01014_c0), EC 4.1.1.40
   CO2 + Glycolaldehyde => H+ + Hydroxypyruvate  (cytosol)

Biosynthesis of vancomycin group antibiotics
1. 4-hydroxyphenylpyruvate:oxygen oxidoreductase (decarboxylating) (rxn11674_c0), EC 1.13.11.46
   CO2 + (S)-4-Hydroxymandelate => O2 + p-hydroxyphenylpyruvate  (cytosol)

Glycerolipid metabolism
1. ATP:glycerol 3-phosphotransferase (rxn00615_c0), EC 2.7.1.30
   ATP + Glycerol => ADP + H+ + Glycerol-3-phosphate  (cytosol)

Synthesis and degradation of ketone bodies
1. acetyl-CoA:acetoacetyl-CoA C-acetyltransferase (thioester-hydrolysing, carboxymethyl-forming) (rxn01454_c0), EC 2.3.3.10, 4.1.3.5
   H2O + Acetyl-CoA + Acetoacetyl-CoA => CoA + H+ + HMG-CoA  (cytosol)

Nitrogen metabolism
1. carbonate hydro-lyase (carbon-dioxide-forming) (rxn00102_c0), EC 4.2.1.1
   H2O + CO2 => H+ + H2CO3  (cytosol)

L-lysine biosynthesis I
1. L-Aspartate-4-semialdehyde hydro-lyase (adding pyruvate and cyclizing) (rxn01644_c0), EC 4.2.1.52
   Pyruvate + L-Aspartate4-semialdehyde => 2 H2O + H+ + Dihydrodipicolinate  (cytosol)

Fatty Acid Metabolism
1. stearoyl-CoA desaturase (n-C18:0CoA -> n-C18:1CoA) (rxn09458_c0)
   2 H2O + NADP + Octadecenoyl-CoA => NADPH + O2 + 2 H+ + strcoa  (cytosol)

superpathway of (Kdo)2-lipid A biosynthesis
1. D-arabinose-5-phosphate aldose-ketose-isomerase (rxn01117_c0), EC 5.3.1.13
   D-Ribulose5-phosphate => D-Arabinose5-phosphate  (cytosol)

Lipid A-core biosynthesis (E. coli K-12)
1. heptosyltransferase I (LPS core synthesis) (rxn08710_c0), EC 2.4.-.-
   3 H+ + kdo2-lipid a + ADP-L-glycero-D-manno-heptose => ADP + heptosyl-kdo2-lipidA  (cytosol)
2. heptosyltransferase II (LPS core synthesis) (rxn08711_c0), EC 2.-.-.-
   ADP-L-glycero-D-manno-heptose + heptosyl-kdo2-lipidA => ADP + heptosyl-heptosyl-kdo2-lipidA  (cytosol)

C5-Branched dibasic acid metabolism
1. propanoyl-CoA:glyoxylate C-propanoyltransferase (thioester-hydrolysing, 2-carboxyethyl-forming) (rxn00680_c0), EC 2.3.3.11
   CoA + H+ + 2-Hydroxyglutarate => H2O + Glyoxalate + Propionyl-CoA  (cytosol)

Methionine Metabolism
1. L-Serine hydro-lyase (adding homocysteine) (rxn00953_c0), EC 4.2.1.22
   H2O + Cystathionine => L-Serine + Homocysteine  (cytosol)